One subsystem of ecModel_batch (SysBioChalmers/EnzymeConstrained_humanModels), a genome-scale metabolic model of Homo sapiens: 1437 reactions and 67 genes (part 4 of 9).

522. Fatty Acid Beta Oxidation (C14:1->C14:1Oh), Mitochondrial (arm)
   FAD + H2O + 7-Tetradecenoyl Coenzyme A => pmet_FAOXC141C141OHm  (mitochondria)
   Genes: ACADVL or HADHA

523. Fatty Acid Beta Oxidation (C14:1->C14:1Oh), Mitochondrial (No1)
   6.825e-06 prot_P49748 [extracellular] + pmet_FAOXC141C141OHm [mitochondria] => FADH2 [mitochondria] + 3-Hydroxy Tetradecenoyl-7 Coenzyme A [mitochondria]
   Genes: ACADVL

524. Fatty Acid Beta Oxidation (C14:1->C14:1Oh), Mitochondrial (No2)
   2.3837e-06 prot_P40939 [extracellular] + pmet_FAOXC141C141OHm [mitochondria] => FADH2 [mitochondria] + 3-Hydroxy Tetradecenoyl-7 Coenzyme A [mitochondria]
   Genes: HADHA

525. Fatty Acid Beta Oxidation (C16:1->C14:1), Mitochondrial (No2)
   2.3837e-06 prot_P40939 [extracellular] + pmet_FAOXC161C141m [mitochondria] => acetyl-CoA [mitochondria] + FADH2 [mitochondria] + H+ [mitochondria] + NADH [mitochondria] + 7-Tetradecenoyl Coenzyme A [mitochondria]
   Genes: HADHA

526. Fatty Acid Beta Oxidation (C16:1->C14:1), Mitochondrial (No3)
   1.8769e-05 prot_P55084 [extracellular] + pmet_FAOXC161C141m [mitochondria] => acetyl-CoA [mitochondria] + FADH2 [mitochondria] + H+ [mitochondria] + NADH [mitochondria] + 7-Tetradecenoyl Coenzyme A [mitochondria]
   Genes: HADHB

527. Production of 3-Hydroxyhexadecenoylcoa (arm)
   FAD + H2O + palmitoleoyl-CoA => pmet_FAOXC161C161OHm  (mitochondria)
   Genes: ACADVL or HADHA

528. Production of 3-Hydroxyhexadecenoylcoa (No1)
   6.825e-06 prot_P49748 [extracellular] + pmet_FAOXC161C161OHm [mitochondria] => FADH2 [mitochondria] + 3-Hydroxyhexadecenoyl Coenzyme A [mitochondria]
   Genes: ACADVL

529. Production of 3-Hydroxyhexadecenoylcoa (No2)
   2.3837e-06 prot_P40939 [extracellular] + pmet_FAOXC161C161OHm [mitochondria] => FADH2 [mitochondria] + 3-Hydroxyhexadecenoyl Coenzyme A [mitochondria]
   Genes: HADHA

530. Fatty Acid Beta Oxidation (C18:1->C16:1), Mitochondrial (No2)
   2.3837e-06 prot_P40939 [extracellular] + pmet_FAOXC181C161m [mitochondria] => acetyl-CoA [mitochondria] + FADH2 [mitochondria] + H+ [mitochondria] + NADH [mitochondria] + palmitoleoyl-CoA [mitochondria]
   Genes: HADHA

531. Fatty Acid Beta Oxidation (C18:1->C16:1), Mitochondrial (No3)
   1.8769e-05 prot_P55084 [extracellular] + pmet_FAOXC181C161m [mitochondria] => acetyl-CoA [mitochondria] + FADH2 [mitochondria] + H+ [mitochondria] + NADH [mitochondria] + palmitoleoyl-CoA [mitochondria]
   Genes: HADHB

532. Transport of 11-Octadecenoyl Carnitine into the Mitochondrial Matrix (No2)
   0.0057438 prot_Q8TCG5 [extracellular] + pmet_OCD11COACPT1 [cytosol] => CoA [cytosol] + 11-Octadecenoyl Carnitine [cytosol]
   Genes: CPT1C

533. Transport of 11-Octadecenoyl Carnitine into the Mitochondrial Matrix (No3)
   0.0057438 prot_Q92523 [extracellular] + pmet_OCD11COACPT1 [cytosol] => CoA [cytosol] + 11-Octadecenoyl Carnitine [cytosol]
   Genes: CPT1B

534. (3-Hydroxyisovalerylcoa->3-Hydroxyisovalerylcarnitine) (reversible) (No2)
   0.0057438 prot_Q8TCG5 [extracellular] + pmet_FAOXC5OHc_REV [cytosol] => L-carnitine [cytosol] + 3-Hydroxyisovaleryl Coenzyme A [cytosol]
   Genes: CPT1C

535. (3-Hydroxyisovalerylcoa->3-Hydroxyisovalerylcarnitine) (reversible) (No3)
   0.0057438 prot_Q92523 [extracellular] + pmet_FAOXC5OHc_REV [cytosol] => L-carnitine [cytosol] + 3-Hydroxyisovaleryl Coenzyme A [cytosol]
   Genes: CPT1B

536. (3-Hydroxyisovalerylcoa->3-Hydroxyisovalerylcarnitine) (No2)
   0.0057438 prot_Q8TCG5 [extracellular] + pmet_FAOXC5OHc [cytosol] => CoA [cytosol] + 3-Hydroxy-Isovaleryl Carnitine [cytosol]
   Genes: CPT1C

537. (3-Hydroxyisovalerylcoa->3-Hydroxyisovalerylcarnitine) (No3)
   0.0057438 prot_Q92523 [extracellular] + pmet_FAOXC5OHc [cytosol] => CoA [cytosol] + 3-Hydroxy-Isovaleryl Carnitine [cytosol]
   Genes: CPT1B

538. Production of Glutaryl Carnitine (reversible) (No2)
   0.0057438 prot_Q8TCG5 [extracellular] + pmet_FAOXC5C5DCc_REV [cytosol] => H+ [cytosol] + L-carnitine [cytosol] + glutaryl-CoA [cytosol]
   Genes: CPT1C

539. Production of Glutaryl Carnitine (reversible) (No3)
   0.0057438 prot_Q92523 [extracellular] + pmet_FAOXC5C5DCc_REV [cytosol] => H+ [cytosol] + L-carnitine [cytosol] + glutaryl-CoA [cytosol]
   Genes: CPT1B

540. Production of Glutaryl Carnitine (No2)
   0.0057438 prot_Q8TCG5 [extracellular] + pmet_FAOXC5C5DCc [cytosol] => CoA [cytosol] + Glutaryl Carnitine [cytosol]
   Genes: CPT1C

541. Production of Glutaryl Carnitine (No3)
   0.0057438 prot_Q92523 [extracellular] + pmet_FAOXC5C5DCc [cytosol] => CoA [cytosol] + Glutaryl Carnitine [cytosol]
   Genes: CPT1B

542. Succ->C4Dcc (reversible) (No2)
   0.0057438 prot_Q8TCG5 [extracellular] + pmet_FAOXC4C4DCc_REV [cytosol] => L-carnitine [cytosol] + succinyl-CoA [cytosol]
   Genes: CPT1C

543. Succ->C4Dcc (reversible) (No3)
   0.0057438 prot_Q92523 [extracellular] + pmet_FAOXC4C4DCc_REV [cytosol] => L-carnitine [cytosol] + succinyl-CoA [cytosol]
   Genes: CPT1B

544. Succ->C4Dcc (No2)
   0.0057438 prot_Q8TCG5 [extracellular] + pmet_FAOXC4C4DCc [cytosol] => CoA [cytosol] + Succinyl Carnitine [cytosol]
   Genes: CPT1C

545. Succ->C4Dcc (No3)
   0.0057438 prot_Q92523 [extracellular] + pmet_FAOXC4C4DCc [cytosol] => CoA [cytosol] + Succinyl Carnitine [cytosol]
   Genes: CPT1B

546. RE3148C (arm)
   (7Z,10Z,13Z,16Z)-docosatetraenoyl-CoA + malonyl-CoA => pmet_RE3148C  (cytosol)
   Genes: ELOVL5 or ELOVL4 or ELOVL6 or ELOVL2

547. RE3148C (No1)
   0.00010288 prot_Q9NYP7 [extracellular] + pmet_RE3148C [cytosol] => 3-oxo-tetracosa-9,12,15,18,21-all-cis-pentaenoyl-CoA [cytosol] + CO2 [cytosol] + CoA [cytosol] + H+ [cytosol]
   Genes: ELOVL5

548. RE3148C (No2)
   0.00010288 prot_Q9GZR5 [extracellular] + pmet_RE3148C [cytosol] => 3-oxo-tetracosa-9,12,15,18,21-all-cis-pentaenoyl-CoA [cytosol] + CO2 [cytosol] + CoA [cytosol] + H+ [cytosol]
   Genes: ELOVL4

549. RE3148C (No3)
   0.00010288 prot_Q9H5J4 [extracellular] + pmet_RE3148C [cytosol] => 3-oxo-tetracosa-9,12,15,18,21-all-cis-pentaenoyl-CoA [cytosol] + CO2 [cytosol] + CoA [cytosol] + H+ [cytosol]
   Genes: ELOVL6

550. RE3148C (No4)
   0.00010288 prot_Q9NXB9 [extracellular] + pmet_RE3148C [cytosol] => 3-oxo-tetracosa-9,12,15,18,21-all-cis-pentaenoyl-CoA [cytosol] + CO2 [cytosol] + CoA [cytosol] + H+ [cytosol]
   Genes: ELOVL2

551. Malonylcoa->Malonylcarnitine (reversible) (No2)
   0.0057438 prot_Q8TCG5 [extracellular] + pmet_FAOXC3DC_REV [cytosol] => L-carnitine [cytosol] + malonyl-CoA [cytosol]
   Genes: CPT1C

552. Malonylcoa->Malonylcarnitine (reversible) (No3)
   0.0057438 prot_Q92523 [extracellular] + pmet_FAOXC3DC_REV [cytosol] => L-carnitine [cytosol] + malonyl-CoA [cytosol]
   Genes: CPT1B

553. Malonylcoa->Malonylcarnitine (No2)
   0.0057438 prot_Q8TCG5 [extracellular] + pmet_FAOXC3DC [cytosol] => CoA [cytosol] + Malonyl Carnitine [cytosol]
   Genes: CPT1C

554. Malonylcoa->Malonylcarnitine (No3)
   0.0057438 prot_Q92523 [extracellular] + pmet_FAOXC3DC [cytosol] => CoA [cytosol] + Malonyl Carnitine [cytosol]
   Genes: CPT1B

555. Formation of Dodecanedioyl Carnitine (reversible) (No2)
   0.0057438 prot_Q8TCG5 [extracellular] + pmet_FAOXC12DCc_REV [cytosol] => L-carnitine [cytosol] + Dodecanedioyl Coenzyme A [cytosol]
   Genes: CPT1C

556. Formation of Dodecanedioyl Carnitine (reversible) (No3)
   0.0057438 prot_Q92523 [extracellular] + pmet_FAOXC12DCc_REV [cytosol] => L-carnitine [cytosol] + Dodecanedioyl Coenzyme A [cytosol]
   Genes: CPT1B

557. Formation of Dodecanedioyl Carnitine (No2)
   0.0057438 prot_Q8TCG5 [extracellular] + pmet_FAOXC12DCc [cytosol] => CoA [cytosol] + Dodecanedioyl Carnitine [cytosol]
   Genes: CPT1C

558. Formation of Dodecanedioyl Carnitine (No3)
   0.0057438 prot_Q92523 [extracellular] + pmet_FAOXC12DCc [cytosol] => CoA [cytosol] + Dodecanedioyl Carnitine [cytosol]
   Genes: CPT1B

559. Production of Adipoylcarnitine (reversible) (No2)
   0.0057438 prot_Q8TCG5 [extracellular] + pmet_C6DCc_REV [cytosol] => L-carnitine [cytosol] + Adipoyl Coenzyme A [cytosol]
   Genes: CPT1C

560. Production of Adipoylcarnitine (reversible) (No3)
   0.0057438 prot_Q92523 [extracellular] + pmet_C6DCc_REV [cytosol] => L-carnitine [cytosol] + Adipoyl Coenzyme A [cytosol]
   Genes: CPT1B

561. Production of Adipoylcarnitine (No2)
   0.0057438 prot_Q8TCG5 [extracellular] + pmet_C6DCc [cytosol] => CoA [cytosol] + Adipoyl Carnitine [cytosol]
   Genes: CPT1C

562. Production of Adipoylcarnitine (No3)
   0.0057438 prot_Q92523 [extracellular] + pmet_C6DCc [cytosol] => CoA [cytosol] + Adipoyl Carnitine [cytosol]
   Genes: CPT1B

563. Production of Hexanoylcarnitine (reversible) (No2)
   0.0057438 prot_Q8TCG5 [extracellular] + pmet_C60CPT1_REV [cytosol] => hexanoyl-CoA [cytosol] + L-carnitine [cytosol]
   Genes: CPT1C

564. Production of Hexanoylcarnitine (reversible) (No3)
   0.0057438 prot_Q92523 [extracellular] + pmet_C60CPT1_REV [cytosol] => hexanoyl-CoA [cytosol] + L-carnitine [cytosol]
   Genes: CPT1B

565. Production of Hexanoylcarnitine (No2)
   0.0057438 prot_Q8TCG5 [extracellular] + pmet_C60CPT1 [cytosol] => CoA [cytosol] + Hexanoyl Carnitine [cytosol]
   Genes: CPT1C

566. Production of Hexanoylcarnitine (No3)
   0.0057438 prot_Q92523 [extracellular] + pmet_C60CPT1 [cytosol] => CoA [cytosol] + Hexanoyl Carnitine [cytosol]
   Genes: CPT1B

567. Transport of 2-Methylcrotonoyl Coenzyme A into Cytosol (reversible)
   tiglyl-CoA [cytosol] => tiglyl-CoA [mitochondria]
   Genes: DBI

568. Transport of 2-Methylcrotonoyl Coenzyme A into Cytosol
   tiglyl-CoA [mitochondria] => tiglyl-CoA [cytosol]
   Genes: DBI

569. Production of Tiglylcarnitine (reversible) (No2)
   0.0057438 prot_Q8TCG5 [extracellular] + pmet_C51CPT1_REV [cytosol] => L-carnitine [cytosol] + tiglyl-CoA [cytosol]
   Genes: CPT1C

570. Production of Tiglylcarnitine (reversible) (No3)
   0.0057438 prot_Q92523 [extracellular] + pmet_C51CPT1_REV [cytosol] => L-carnitine [cytosol] + tiglyl-CoA [cytosol]
   Genes: CPT1B

571. Production of Tiglylcarnitine (No2)
   0.0057438 prot_Q8TCG5 [extracellular] + pmet_C51CPT1 [cytosol] => CoA [cytosol] + Tiglyl Carnitine [cytosol]
   Genes: CPT1C

572. Production of Tiglylcarnitine (No3)
   0.0057438 prot_Q92523 [extracellular] + pmet_C51CPT1 [cytosol] => CoA [cytosol] + Tiglyl Carnitine [cytosol]
   Genes: CPT1B

573. Production of 3-Hydroxybytyryl Carnitinec (reversible) (No2)
   0.0057438 prot_Q8TCG5 [extracellular] + pmet_C4OHc_REV [cytosol] => L-carnitine [cytosol] + (R)-3-hydroxybutanoyl-CoA [cytosol]
   Genes: CPT1C

574. Production of 3-Hydroxybytyryl Carnitinec (reversible) (No3)
   0.0057438 prot_Q92523 [extracellular] + pmet_C4OHc_REV [cytosol] => L-carnitine [cytosol] + (R)-3-hydroxybutanoyl-CoA [cytosol]
   Genes: CPT1B

575. Production of 3-Hydroxybytyryl Carnitinec (No2)
   0.0057438 prot_Q8TCG5 [extracellular] + pmet_C4OHc [cytosol] => CoA [cytosol] + 3-Hydroxy Butyryl Carnitine [cytosol]
   Genes: CPT1C

576. Production of 3-Hydroxybytyryl Carnitinec (No3)
   0.0057438 prot_Q92523 [extracellular] + pmet_C4OHc [cytosol] => CoA [cytosol] + 3-Hydroxy Butyryl Carnitine [cytosol]
   Genes: CPT1B

577. Production of 3-Hydroxyoctadecanoylcarnitine (reversible) (No2)
   0.0057438 prot_Q8TCG5 [extracellular] + pmet_C18OHc_REV [cytosol] => L-carnitine [cytosol] + (S)-3-Hydroxyoctadecanoyl Coenzyme A [cytosol]
   Genes: CPT1C

578. Production of 3-Hydroxyoctadecanoylcarnitine (reversible) (No3)
   0.0057438 prot_Q92523 [extracellular] + pmet_C18OHc_REV [cytosol] => L-carnitine [cytosol] + (S)-3-Hydroxyoctadecanoyl Coenzyme A [cytosol]
   Genes: CPT1B

579. Production of 3-Hydroxyoctadecanoylcarnitine (No2)
   0.0057438 prot_Q8TCG5 [extracellular] + pmet_C18OHc [cytosol] => CoA [cytosol] + 3-Hydroxyoctadecanoyl Carnitine [cytosol]
   Genes: CPT1C

580. Production of 3-Hydroxyoctadecanoylcarnitine (No3)
   0.0057438 prot_Q92523 [extracellular] + pmet_C18OHc [cytosol] => CoA [cytosol] + 3-Hydroxyoctadecanoyl Carnitine [cytosol]
   Genes: CPT1B

581. Production of 3-Hydroxyoctadecadienoylcarnitine (reversible) (No2)
   0.0057438 prot_Q8TCG5 [extracellular] + pmet_C182OHc_REV [cytosol] => L-carnitine [cytosol] + 3-Hydroxyoctadecadienoyl Coenzyme A [cytosol]
   Genes: CPT1C

582. Production of 3-Hydroxyoctadecadienoylcarnitine (reversible) (No3)
   0.0057438 prot_Q92523 [extracellular] + pmet_C182OHc_REV [cytosol] => L-carnitine [cytosol] + 3-Hydroxyoctadecadienoyl Coenzyme A [cytosol]
   Genes: CPT1B

583. Production of 3-Hydroxyoctadecadienoylcarnitine (No2)
   0.0057438 prot_Q8TCG5 [extracellular] + pmet_C182OHc [cytosol] => CoA [cytosol] + 3-Hydroxyoctadecadienoylcarnitine [cytosol]
   Genes: CPT1C

584. Production of 3-Hydroxyoctadecadienoylcarnitine (No3)
   0.0057438 prot_Q92523 [extracellular] + pmet_C182OHc [cytosol] => CoA [cytosol] + 3-Hydroxyoctadecadienoylcarnitine [cytosol]
   Genes: CPT1B

585. Production of 3-Hydroxyhexadecanoylcarnitinec (reversible) (No2)
   0.0057438 prot_Q8TCG5 [extracellular] + pmet_C16OHc_REV [cytosol] => L-carnitine [cytosol] + 3-Hydroxyhexadecanoyl Coenzyme A [cytosol]
   Genes: CPT1C

586. Production of 3-Hydroxyhexadecanoylcarnitinec (reversible) (No3)
   0.0057438 prot_Q92523 [extracellular] + pmet_C16OHc_REV [cytosol] => L-carnitine [cytosol] + 3-Hydroxyhexadecanoyl Coenzyme A [cytosol]
   Genes: CPT1B

587. Production of 3-Hydroxyhexadecanoylcarnitinec (No2)
   0.0057438 prot_Q8TCG5 [extracellular] + pmet_C16OHc [cytosol] => CoA [cytosol] + 3-Hydroxyhexadecanoylcarnitine [cytosol]
   Genes: CPT1C

588. Production of 3-Hydroxyhexadecanoylcarnitinec (No3)
   0.0057438 prot_Q92523 [extracellular] + pmet_C16OHc [cytosol] => CoA [cytosol] + 3-Hydroxyhexadecanoylcarnitine [cytosol]
   Genes: CPT1B

589. Production of Suberylcarnitine (reversible) (No2)
   0.0057438 prot_Q8TCG5 [extracellular] + pmet_C8DCc_REV [cytosol] => L-carnitine [cytosol] + Suberyl Coenzyme A [cytosol]
   Genes: CPT1C

590. Production of Suberylcarnitine (reversible) (No3)
   0.0057438 prot_Q92523 [extracellular] + pmet_C8DCc_REV [cytosol] => L-carnitine [cytosol] + Suberyl Coenzyme A [cytosol]
   Genes: CPT1B

591. Thioesterification of Sebacoylcoa for Release into Cytosol (No1)
   H2O [peroxisome] + Sebacoyl Coenzyme A [peroxisome] + 1.5964e-07 prot_O14734 [extracellular] => CoA [peroxisome] + H+ [peroxisome] + Sebacicacid [peroxisome]
   Genes: ACOT8

592. Formation of 3-Hydroxy-Sebacoyl Coa (arm)
   H2O + O2 + Sebacoyl Coenzyme A => pmet_3OHSEBCOAx  (peroxisome)
   Genes: ECH1 or EHHADH or ACOX1

593. Formation of 3-Hydroxy-Sebacoyl Coa (No1)
   5.6805e-08 prot_Q13011 [extracellular] + pmet_3OHSEBCOAx [peroxisome] => H2O2 [peroxisome] + 3-Hydroxy-Sebacoyl Coenzyme A [peroxisome]
   Genes: ECH1

594. Formation of 3-Hydroxy-Sebacoyl Coa (No2)
   1.5288e-07 prot_Q08426 [extracellular] + pmet_3OHSEBCOAx [peroxisome] => H2O2 [peroxisome] + 3-Hydroxy-Sebacoyl Coenzyme A [peroxisome]
   Genes: EHHADH

595. Formation of 3-Hydroxy-Sebacoyl Coa (No3)
   12.8601 prot_Q15067 [extracellular] + pmet_3OHSEBCOAx [peroxisome] => H2O2 [peroxisome] + 3-Hydroxy-Sebacoyl Coenzyme A [peroxisome]
   Genes: ACOX1

596. Beta Oxidation of Long Chain Fatty Acid (arm)
   4 CoA + 4 H2O + 4 NAD+ + 4 O2 + palmitoyl-CoA => pmet_FAOXC16080x  (peroxisome)
   Genes: ACAA1 or EHHADH or HSD17B4 or ACOX1

597. Beta Oxidation of Long Chain Fatty Acid (No1)
   1.8769e-05 prot_P09110 [extracellular] + pmet_FAOXC16080x [peroxisome] => 4 acetyl-CoA [peroxisome] + 4 H+ [peroxisome] + 4 H2O2 [peroxisome] + 4 NADH [peroxisome] + octanoyl-CoA [peroxisome]
   Genes: ACAA1

598. Fatty Acid Beta Oxidation (C8->C6), Peroxisomal (arm)
   CoA + H2O + NAD+ + O2 + octanoyl-CoA => pmet_FAOXC8C6x  (peroxisome)
   Genes: ACAA1 or EHHADH or HSD17B4 or ACOX1

599. Fatty Acid Beta Oxidation (C8->C6), Peroxisomal (No1)
   1.8769e-05 prot_P09110 [extracellular] + pmet_FAOXC8C6x [peroxisome] => acetyl-CoA [peroxisome] + H+ [peroxisome] + H2O2 [peroxisome] + hexanoyl-CoA [peroxisome] + NADH [peroxisome]
   Genes: ACAA1

600. Fatty Acid Beta Oxidation (C6->C4), Peroxisomal (arm)
   CoA + H2O + hexanoyl-CoA + NAD+ + O2 => pmet_FAOXC6C4x  (peroxisome)
   Genes: ACAA1 or EHHADH or HSD17B4 or ACOX1

601. Fatty Acid Beta Oxidation (C6->C4), Peroxisomal (No1)
   1.8769e-05 prot_P09110 [extracellular] + pmet_FAOXC6C4x [peroxisome] => acetyl-CoA [peroxisome] + butyryl-CoA [peroxisome] + H+ [peroxisome] + H2O2 [peroxisome] + NADH [peroxisome]
   Genes: ACAA1

602. Fatty Acid Beta Oxidation (C6->C4), Peroxisomal (No2)
   1.5288e-07 prot_Q08426 [extracellular] + pmet_FAOXC6C4x [peroxisome] => acetyl-CoA [peroxisome] + butyryl-CoA [peroxisome] + H+ [peroxisome] + H2O2 [peroxisome] + NADH [peroxisome]
   Genes: EHHADH

603. Fatty Acid Beta Oxidation (C6->C4), Peroxisomal (No3)
   1.4172e-06 prot_P51659 [extracellular] + pmet_FAOXC6C4x [peroxisome] => acetyl-CoA [peroxisome] + butyryl-CoA [peroxisome] + H+ [peroxisome] + H2O2 [peroxisome] + NADH [peroxisome]
   Genes: HSD17B4

604. Fatty Acid Beta Oxidation (C6->C4), Peroxisomal (No4)
   0.0031211 prot_Q15067 [extracellular] + pmet_FAOXC6C4x [peroxisome] => acetyl-CoA [peroxisome] + butyryl-CoA [peroxisome] + H+ [peroxisome] + H2O2 [peroxisome] + NADH [peroxisome]
   Genes: ACOX1

605. Fatty Acid Beta Oxidation (C8->C6), Peroxisomal (No2)
   1.5288e-07 prot_Q08426 [extracellular] + pmet_FAOXC8C6x [peroxisome] => acetyl-CoA [peroxisome] + H+ [peroxisome] + H2O2 [peroxisome] + hexanoyl-CoA [peroxisome] + NADH [peroxisome]
   Genes: EHHADH

606. Fatty Acid Beta Oxidation (C8->C6), Peroxisomal (No3)
   1.4172e-06 prot_P51659 [extracellular] + pmet_FAOXC8C6x [peroxisome] => acetyl-CoA [peroxisome] + H+ [peroxisome] + H2O2 [peroxisome] + hexanoyl-CoA [peroxisome] + NADH [peroxisome]
   Genes: HSD17B4

607. Fatty Acid Beta Oxidation (C8->C6), Peroxisomal (No4)
   8.0051e-05 prot_Q15067 [extracellular] + pmet_FAOXC8C6x [peroxisome] => acetyl-CoA [peroxisome] + H+ [peroxisome] + H2O2 [peroxisome] + hexanoyl-CoA [peroxisome] + NADH [peroxisome]
   Genes: ACOX1

608. Beta Oxidation of Long Chain Fatty Acid (No2)
   6.1151e-07 prot_Q08426 [extracellular] + pmet_FAOXC16080x [peroxisome] => 4 acetyl-CoA [peroxisome] + 4 H+ [peroxisome] + 4 H2O2 [peroxisome] + 4 NADH [peroxisome] + octanoyl-CoA [peroxisome]
   Genes: EHHADH

609. Beta Oxidation of Long Chain Fatty Acid (No3)
   1.4172e-06 prot_P51659 [extracellular] + pmet_FAOXC16080x [peroxisome] => 4 acetyl-CoA [peroxisome] + 4 H+ [peroxisome] + 4 H2O2 [peroxisome] + 4 NADH [peroxisome] + octanoyl-CoA [peroxisome]
   Genes: HSD17B4

610. Beta Oxidation of Long Chain Fatty Acid (No4)
   3.5613e-06 prot_Q15067 [extracellular] + pmet_FAOXC16080x [peroxisome] => 4 acetyl-CoA [peroxisome] + 4 H+ [peroxisome] + 4 H2O2 [peroxisome] + 4 NADH [peroxisome] + octanoyl-CoA [peroxisome]
   Genes: ACOX1

611. Fatty Acid Beta Oxidation (C16->C14), Peroxisomal (arm)
   CoA + H2O + NAD+ + O2 + palmitoyl-CoA => pmet_FAOXC16C14x  (peroxisome)
   Genes: ACAA1 or EHHADH or HSD17B4 or ACOX1

612. Fatty Acid Beta Oxidation (C16->C14), Peroxisomal (No1)
   1.8769e-05 prot_P09110 [extracellular] + pmet_FAOXC16C14x [peroxisome] => acetyl-CoA [peroxisome] + H+ [peroxisome] + H2O2 [peroxisome] + myristoyl-CoA [peroxisome] + NADH [peroxisome]
   Genes: ACAA1

613. Fatty Acid Beta Oxidation (C14->C12), Peroxisomal (arm)
   CoA + H2O + myristoyl-CoA + NAD+ + O2 => pmet_FAOXC14C12x  (peroxisome)
   Genes: ACAA1 or EHHADH or HSD17B4 or ACOX1

614. Fatty Acid Beta Oxidation (C14->C12), Peroxisomal (No1)
   1.8769e-05 prot_P09110 [extracellular] + pmet_FAOXC14C12x [peroxisome] => acetyl-CoA [peroxisome] + H+ [peroxisome] + H2O2 [peroxisome] + lauroyl-CoA [peroxisome] + NADH [peroxisome]
   Genes: ACAA1

615. Fatty Acid Beta Oxidation (C12->C10), Peroxisomal (arm)
   CoA + H2O + lauroyl-CoA + NAD+ + O2 => pmet_FAOXC12C10x  (peroxisome)
   Genes: ACAA1 or EHHADH or HSD17B4 or ACOX1

616. Fatty Acid Beta Oxidation (C12->C10), Peroxisomal (No1)
   1.8769e-05 prot_P09110 [extracellular] + pmet_FAOXC12C10x [peroxisome] => acetyl-CoA [peroxisome] + decanoyl-CoA [peroxisome] + H+ [peroxisome] + H2O2 [peroxisome] + NADH [peroxisome]
   Genes: ACAA1

617. Fatty Acid Beta Oxidation (C10->C8), Peroxisomal (arm)
   CoA + decanoyl-CoA + H2O + NAD+ + O2 => pmet_FAOXC10C8x  (peroxisome)
   Genes: ACAA1 or EHHADH or HSD17B4 or ACOX1

618. Fatty Acid Beta Oxidation (C10->C8), Peroxisomal (No1)
   1.8769e-05 prot_P09110 [extracellular] + pmet_FAOXC10C8x [peroxisome] => acetyl-CoA [peroxisome] + H+ [peroxisome] + H2O2 [peroxisome] + NADH [peroxisome] + octanoyl-CoA [peroxisome]
   Genes: ACAA1

619. Fatty Acid Beta Oxidation (C10->C8), Peroxisomal (No2)
   1.5288e-07 prot_Q08426 [extracellular] + pmet_FAOXC10C8x [peroxisome] => acetyl-CoA [peroxisome] + H+ [peroxisome] + H2O2 [peroxisome] + NADH [peroxisome] + octanoyl-CoA [peroxisome]
   Genes: EHHADH

620. Fatty Acid Beta Oxidation (C10->C8), Peroxisomal (No3)
   1.4172e-06 prot_P51659 [extracellular] + pmet_FAOXC10C8x [peroxisome] => acetyl-CoA [peroxisome] + H+ [peroxisome] + H2O2 [peroxisome] + NADH [peroxisome] + octanoyl-CoA [peroxisome]
   Genes: HSD17B4

621. Fatty Acid Beta Oxidation (C10->C8), Peroxisomal (No4)
   0.00018155 prot_Q15067 [extracellular] + pmet_FAOXC10C8x [peroxisome] => acetyl-CoA [peroxisome] + H+ [peroxisome] + H2O2 [peroxisome] + NADH [peroxisome] + octanoyl-CoA [peroxisome]
   Genes: ACOX1

622. Fatty Acid Beta Oxidation (C12->C10), Peroxisomal (No2)
   1.5288e-07 prot_Q08426 [extracellular] + pmet_FAOXC12C10x [peroxisome] => acetyl-CoA [peroxisome] + decanoyl-CoA [peroxisome] + H+ [peroxisome] + H2O2 [peroxisome] + NADH [peroxisome]
   Genes: EHHADH

623. Fatty Acid Beta Oxidation (C12->C10), Peroxisomal (No3)
   1.4172e-06 prot_P51659 [extracellular] + pmet_FAOXC12C10x [peroxisome] => acetyl-CoA [peroxisome] + decanoyl-CoA [peroxisome] + H+ [peroxisome] + H2O2 [peroxisome] + NADH [peroxisome]
   Genes: HSD17B4

624. Fatty Acid Beta Oxidation (C12->C10), Peroxisomal (No4)
   12.8601 prot_Q15067 [extracellular] + pmet_FAOXC12C10x [peroxisome] => acetyl-CoA [peroxisome] + decanoyl-CoA [peroxisome] + H+ [peroxisome] + H2O2 [peroxisome] + NADH [peroxisome]
   Genes: ACOX1

625. Fatty Acid Beta Oxidation (C14->C12), Peroxisomal (No2)
   1.5288e-07 prot_Q08426 [extracellular] + pmet_FAOXC14C12x [peroxisome] => acetyl-CoA [peroxisome] + H+ [peroxisome] + H2O2 [peroxisome] + lauroyl-CoA [peroxisome] + NADH [peroxisome]
   Genes: EHHADH

626. Fatty Acid Beta Oxidation (C14->C12), Peroxisomal (No3)
   1.4172e-06 prot_P51659 [extracellular] + pmet_FAOXC14C12x [peroxisome] => acetyl-CoA [peroxisome] + H+ [peroxisome] + H2O2 [peroxisome] + lauroyl-CoA [peroxisome] + NADH [peroxisome]
   Genes: HSD17B4

627. Fatty Acid Beta Oxidation (C14->C12), Peroxisomal (No4)
   12.8601 prot_Q15067 [extracellular] + pmet_FAOXC14C12x [peroxisome] => acetyl-CoA [peroxisome] + H+ [peroxisome] + H2O2 [peroxisome] + lauroyl-CoA [peroxisome] + NADH [peroxisome]
   Genes: ACOX1

628. Fatty Acid Beta Oxidation (C16->C14), Peroxisomal (No2)
   1.5288e-07 prot_Q08426 [extracellular] + pmet_FAOXC16C14x [peroxisome] => acetyl-CoA [peroxisome] + H+ [peroxisome] + H2O2 [peroxisome] + myristoyl-CoA [peroxisome] + NADH [peroxisome]
   Genes: EHHADH

629. Fatty Acid Beta Oxidation (C16->C14), Peroxisomal (No3)
   1.4172e-06 prot_P51659 [extracellular] + pmet_FAOXC16C14x [peroxisome] => acetyl-CoA [peroxisome] + H+ [peroxisome] + H2O2 [peroxisome] + myristoyl-CoA [peroxisome] + NADH [peroxisome]
   Genes: HSD17B4

630. Fatty Acid Beta Oxidation (C16->C14), Peroxisomal (No4)
   3.5613e-06 prot_Q15067 [extracellular] + pmet_FAOXC16C14x [peroxisome] => acetyl-CoA [peroxisome] + H+ [peroxisome] + H2O2 [peroxisome] + myristoyl-CoA [peroxisome] + NADH [peroxisome]
   Genes: ACOX1

631. Palmitoyl Coenzyme A:L-Carnitine O-Palmitoyltransferase (reversible) (No2)
   0.0057438 prot_P23786 [extracellular] + pmet_r0437_REV [peroxisome] => L-carnitine [peroxisome] + palmitoyl-CoA [peroxisome]
   Genes: CPT2

632. Palmitoyl Coenzyme A:L-Carnitine O-Palmitoyltransferase (No2)
   0.0057438 prot_P23786 [extracellular] + pmet_r0437 [peroxisome] => CoA [peroxisome] + L-palmitoylcarnitine [peroxisome]
   Genes: CPT2

633. Carnitine Dimethyl Nonanoyl Transferase, Revsible, Peroxisomal (reversible) (No2)
   7.215e-06 prot_P43155 [extracellular] + pmet_CSNAT2x_REV [peroxisome] => L-carnitine [peroxisome] + 4,8 Dimethylnonanoyl Coenzyme A [peroxisome]
   Genes: CRAT

634. Carnitine Dimethyl Nonanoyl Transferase, Revsible, Peroxisomal (No2)
   7.215e-06 prot_P43155 [extracellular] + pmet_CSNAT2x [peroxisome] => CoA [peroxisome] + 4,8-dimethylnonanoylcarnitine [peroxisome]
   Genes: CRAT

635. Thioesterification of Succinyl Coenzyme A for Release into Cytosol (arm)
   H2O + succinyl-CoA => pmet_SUCCOAPET  (peroxisome)
   Genes: ACOT8 or ACOT4

636. Thioesterification of Succinyl Coenzyme A for Release into Cytosol (No1)
   1.462e-06 prot_O14734 [extracellular] + pmet_SUCCOAPET [peroxisome] => CoA [peroxisome] + H+ [peroxisome] + succinate [peroxisome]
   Genes: ACOT8

637. Thioesterification of Succinyl Coenzyme A for Release into Cytosol (No2)
   8.4175e-07 prot_Q8N9L9 [extracellular] + pmet_SUCCOAPET [peroxisome] => CoA [peroxisome] + H+ [peroxisome] + succinate [peroxisome]
   Genes: ACOT4

638. Fatty Acid Beta Oxidation (C6Dc->C4Dc), Peroxisomal (No2)
   1.5288e-07 prot_Q08426 [extracellular] + pmet_FAOXC6DCC4DCx [peroxisome] => acetyl-CoA [peroxisome] + H+ [peroxisome] + H2O2 [peroxisome] + NADH [peroxisome] + succinyl-CoA [peroxisome]
   Genes: EHHADH

639. Fatty Acid Beta Oxidation (C6Dc->C4Dc), Peroxisomal (No3)
   1.4172e-06 prot_P51659 [extracellular] + pmet_FAOXC6DCC4DCx [peroxisome] => acetyl-CoA [peroxisome] + H+ [peroxisome] + H2O2 [peroxisome] + NADH [peroxisome] + succinyl-CoA [peroxisome]
   Genes: HSD17B4

640. Fatty Acid Beta Oxidation (C6Dc->C4Dc), Peroxisomal (No4)
   12.8601 prot_Q15067 [extracellular] + pmet_FAOXC6DCC4DCx [peroxisome] => acetyl-CoA [peroxisome] + H+ [peroxisome] + H2O2 [peroxisome] + NADH [peroxisome] + succinyl-CoA [peroxisome]
   Genes: ACOX1

641. Formation of 3-Hydroxy-Adipoyl Coa (arm)
   H2O + O2 + Adipoyl Coenzyme A => pmet_3HADICOAx  (peroxisome)
   Genes: ECH1 or EHHADH or ACOX1

642. Formation of 3-Hydroxy-Adipoyl Coa (No1)
   5.6805e-08 prot_Q13011 [extracellular] + pmet_3HADICOAx [peroxisome] => H2O2 [peroxisome] + 3-Hydroxy-Adipoyl Coenzyme A [peroxisome]
   Genes: ECH1

643. Formation of 3-Hydroxy-Adipoyl Coa (No2)
   1.5288e-07 prot_Q08426 [extracellular] + pmet_3HADICOAx [peroxisome] => H2O2 [peroxisome] + 3-Hydroxy-Adipoyl Coenzyme A [peroxisome]
   Genes: EHHADH

644. Formation of 3-Hydroxy-Adipoyl Coa (No3)
   12.8601 prot_Q15067 [extracellular] + pmet_3HADICOAx [peroxisome] => H2O2 [peroxisome] + 3-Hydroxy-Adipoyl Coenzyme A [peroxisome]
   Genes: ACOX1

645. Fatty Acid Beta Oxidation (C8Dc->C6Dc), Peroxisomal (No2)
   1.5288e-07 prot_Q08426 [extracellular] + pmet_FAOXC8DCC6DCx [peroxisome] => acetyl-CoA [peroxisome] + H+ [peroxisome] + H2O2 [peroxisome] + NADH [peroxisome] + Adipoyl Coenzyme A [peroxisome]
   Genes: EHHADH

646. Fatty Acid Beta Oxidation (C8Dc->C6Dc), Peroxisomal (No3)
   1.4172e-06 prot_P51659 [extracellular] + pmet_FAOXC8DCC6DCx [peroxisome] => acetyl-CoA [peroxisome] + H+ [peroxisome] + H2O2 [peroxisome] + NADH [peroxisome] + Adipoyl Coenzyme A [peroxisome]
   Genes: HSD17B4

647. Fatty Acid Beta Oxidation (C8Dc->C6Dc), Peroxisomal (No4)
   12.8601 prot_Q15067 [extracellular] + pmet_FAOXC8DCC6DCx [peroxisome] => acetyl-CoA [peroxisome] + H+ [peroxisome] + H2O2 [peroxisome] + NADH [peroxisome] + Adipoyl Coenzyme A [peroxisome]
   Genes: ACOX1

648. Fatty Acid Beta Oxidation (C10Dc->C8Dc) (No2)
   1.5288e-07 prot_Q08426 [extracellular] + pmet_FAOXC10DCC8DCx [peroxisome] => acetyl-CoA [peroxisome] + H+ [peroxisome] + H2O2 [peroxisome] + NADH [peroxisome] + Suberyl Coenzyme A [peroxisome]
   Genes: EHHADH

649. Fatty Acid Beta Oxidation (C10Dc->C8Dc) (No3)
   1.4172e-06 prot_P51659 [extracellular] + pmet_FAOXC10DCC8DCx [peroxisome] => acetyl-CoA [peroxisome] + H+ [peroxisome] + H2O2 [peroxisome] + NADH [peroxisome] + Suberyl Coenzyme A [peroxisome]
   Genes: HSD17B4

650. Fatty Acid Beta Oxidation (C10Dc->C8Dc) (No4)
   12.8601 prot_Q15067 [extracellular] + pmet_FAOXC10DCC8DCx [peroxisome] => acetyl-CoA [peroxisome] + H+ [peroxisome] + H2O2 [peroxisome] + NADH [peroxisome] + Suberyl Coenzyme A [peroxisome]
   Genes: ACOX1

651. Fatty Acid Beta Oxidation (C12Dc->C10Dc), Peroxisomal (No2)
   1.5288e-07 prot_Q08426 [extracellular] + pmet_FAOXC12DCC10DCx [peroxisome] => acetyl-CoA [peroxisome] + H+ [peroxisome] + H2O2 [peroxisome] + NADH [peroxisome] + Sebacoyl Coenzyme A [peroxisome]
   Genes: EHHADH

652. Fatty Acid Beta Oxidation (C12Dc->C10Dc), Peroxisomal (No3)
   1.4172e-06 prot_P51659 [extracellular] + pmet_FAOXC12DCC10DCx [peroxisome] => acetyl-CoA [peroxisome] + H+ [peroxisome] + H2O2 [peroxisome] + NADH [peroxisome] + Sebacoyl Coenzyme A [peroxisome]
   Genes: HSD17B4

653. Fatty Acid Beta Oxidation (C12Dc->C10Dc), Peroxisomal (No4)
   12.8601 prot_Q15067 [extracellular] + pmet_FAOXC12DCC10DCx [peroxisome] => acetyl-CoA [peroxisome] + H+ [peroxisome] + H2O2 [peroxisome] + NADH [peroxisome] + Sebacoyl Coenzyme A [peroxisome]
   Genes: ACOX1

654. Fatty Acid Beta Oxidation (C14Dc->C12Dc), Peroxisomal (No2)
   1.5288e-07 prot_Q08426 [extracellular] + pmet_FAOXC14DCC12DCx [peroxisome] => acetyl-CoA [peroxisome] + H+ [peroxisome] + H2O2 [peroxisome] + NADH [peroxisome] + Dodecanedioyl Coenzyme A [peroxisome]
   Genes: EHHADH

655. Fatty Acid Beta Oxidation (C14Dc->C12Dc), Peroxisomal (No3)
   1.4172e-06 prot_P51659 [extracellular] + pmet_FAOXC14DCC12DCx [peroxisome] => acetyl-CoA [peroxisome] + H+ [peroxisome] + H2O2 [peroxisome] + NADH [peroxisome] + Dodecanedioyl Coenzyme A [peroxisome]
   Genes: HSD17B4

656. Fatty Acid Beta Oxidation (C14Dc->C12Dc), Peroxisomal (No4)
   12.8601 prot_Q15067 [extracellular] + pmet_FAOXC14DCC12DCx [peroxisome] => acetyl-CoA [peroxisome] + H+ [peroxisome] + H2O2 [peroxisome] + NADH [peroxisome] + Dodecanedioyl Coenzyme A [peroxisome]
   Genes: ACOX1

657. Fatty Acid Beta Oxidation (C16Dc->C14Dc), Peroxisomal (No2)
   1.5288e-07 prot_Q08426 [extracellular] + pmet_FAOXC16DCC14DCx [peroxisome] => acetyl-CoA [peroxisome] + H+ [peroxisome] + H2O2 [peroxisome] + NADH [peroxisome] + Tetradecanedioyl Coenzyme A [peroxisome]
   Genes: EHHADH

658. Fatty Acid Beta Oxidation (C16Dc->C14Dc), Peroxisomal (No3)
   1.4172e-06 prot_P51659 [extracellular] + pmet_FAOXC16DCC14DCx [peroxisome] => acetyl-CoA [peroxisome] + H+ [peroxisome] + H2O2 [peroxisome] + NADH [peroxisome] + Tetradecanedioyl Coenzyme A [peroxisome]
   Genes: HSD17B4

659. Fatty Acid Beta Oxidation (C16Dc->C14Dc), Peroxisomal (No4)
   12.8601 prot_Q15067 [extracellular] + pmet_FAOXC16DCC14DCx [peroxisome] => acetyl-CoA [peroxisome] + H+ [peroxisome] + H2O2 [peroxisome] + NADH [peroxisome] + Tetradecanedioyl Coenzyme A [peroxisome]
   Genes: ACOX1

660. Production of Hexadecanedioylcarnitine (reversible) (No2)
   0.0057438 prot_Q8TCG5 [extracellular] + pmet_C16DCc_REV [cytosol] => L-carnitine [cytosol] + Hexadecanedioyl Coenzyme A [cytosol]
   Genes: CPT1C

661. Production of Hexadecanedioylcarnitine (reversible) (No3)
   0.0057438 prot_Q92523 [extracellular] + pmet_C16DCc_REV [cytosol] => L-carnitine [cytosol] + Hexadecanedioyl Coenzyme A [cytosol]
   Genes: CPT1B

662. Production of Hexadecanedioylcarnitine (No2)
   0.0057438 prot_Q8TCG5 [extracellular] + pmet_C16DCc [cytosol] => CoA [cytosol] + Hexadecanedioic Acid Mono-L-Carnitine Ester [cytosol]
   Genes: CPT1C

663. Production of Hexadecanedioylcarnitine (No3)
   0.0057438 prot_Q92523 [extracellular] + pmet_C16DCc [cytosol] => CoA [cytosol] + Hexadecanedioic Acid Mono-L-Carnitine Ester [cytosol]
   Genes: CPT1B

664. Production of 3-Hydroxy Hexadecadienoyl Carnitine (reversible) (No2)
   0.0057438 prot_Q8TCG5 [extracellular] + pmet_C162OHc_REV [cytosol] => L-carnitine [cytosol] + 3-Hydroxy Trans7,10-Hexadecadienoyl Coenzyme A [cytosol]
   Genes: CPT1C

665. Production of 3-Hydroxy Hexadecadienoyl Carnitine (reversible) (No3)
   0.0057438 prot_Q92523 [extracellular] + pmet_C162OHc_REV [cytosol] => L-carnitine [cytosol] + 3-Hydroxy Trans7,10-Hexadecadienoyl Coenzyme A [cytosol]
   Genes: CPT1B

666. Production of 3-Hydroxy Hexadecadienoyl Carnitine (No2)
   0.0057438 prot_Q8TCG5 [extracellular] + pmet_C162OHc [cytosol] => CoA [cytosol] + 3-Hydroxy Trans7,10-Hexadecadienoyl Carnitine [cytosol]
   Genes: CPT1C

667. Production of 3-Hydroxy Hexadecadienoyl Carnitine (No3)
   0.0057438 prot_Q92523 [extracellular] + pmet_C162OHc [cytosol] => CoA [cytosol] + 3-Hydroxy Trans7,10-Hexadecadienoyl Carnitine [cytosol]
   Genes: CPT1B

668. Production of 3-Hydroxyhexadecenoylcarnitine (reversible) (No2)
   0.0057438 prot_Q8TCG5 [extracellular] + pmet_C161OHc_REV [cytosol] => L-carnitine [cytosol] + 3-Hydroxyhexadecenoyl Coenzyme A [cytosol]
   Genes: CPT1C

669. Production of 3-Hydroxyhexadecenoylcarnitine (reversible) (No3)
   0.0057438 prot_Q92523 [extracellular] + pmet_C161OHc_REV [cytosol] => L-carnitine [cytosol] + 3-Hydroxyhexadecenoyl Coenzyme A [cytosol]
   Genes: CPT1B

670. Production of 3-Hydroxyhexadecenoylcarnitine (No2)
   0.0057438 prot_Q8TCG5 [extracellular] + pmet_C161OHc [cytosol] => CoA [cytosol] + 3-Hydroxyhexadecenoylcarnitine [cytosol]
   Genes: CPT1C

671. Production of 3-Hydroxyhexadecenoylcarnitine (No3)
   0.0057438 prot_Q92523 [extracellular] + pmet_C161OHc [cytosol] => CoA [cytosol] + 3-Hydroxyhexadecenoylcarnitine [cytosol]
   Genes: CPT1B

672. Production of 3-Hydroxytetradecanoylcarnitine (reversible) (No2)
   0.0057438 prot_Q8TCG5 [extracellular] + pmet_C14OHc_REV [cytosol] => L-carnitine [cytosol] + (S)-3-hydroxytetradecanoyl-CoA [cytosol]
   Genes: CPT1C

673. Production of 3-Hydroxytetradecanoylcarnitine (reversible) (No3)
   0.0057438 prot_Q92523 [extracellular] + pmet_C14OHc_REV [cytosol] => L-carnitine [cytosol] + (S)-3-hydroxytetradecanoyl-CoA [cytosol]
   Genes: CPT1B

674. Production of 3-Hydroxytetradecanoylcarnitine (No2)
   0.0057438 prot_Q8TCG5 [extracellular] + pmet_C14OHc [cytosol] => CoA [cytosol] + 3-Hydroxy-Tetradecanoyl Carnitine [cytosol]
   Genes: CPT1C

675. Production of 3-Hydroxytetradecanoylcarnitine (No3)
   0.0057438 prot_Q92523 [extracellular] + pmet_C14OHc [cytosol] => CoA [cytosol] + 3-Hydroxy-Tetradecanoyl Carnitine [cytosol]
   Genes: CPT1B

676. Production of 3-Hydroxytetradeca Dienoyl Carnitine (reversible) (No2)
   0.0057438 prot_Q8TCG5 [extracellular] + pmet_C142OHc_REV [cytosol] => L-carnitine [cytosol] + 3-Hydroxy Trans5,8Tetradecadienoyl Coenzyme A [cytosol]
   Genes: CPT1C

677. Production of 3-Hydroxytetradeca Dienoyl Carnitine (reversible) (No3)
   0.0057438 prot_Q92523 [extracellular] + pmet_C142OHc_REV [cytosol] => L-carnitine [cytosol] + 3-Hydroxy Trans5,8Tetradecadienoyl Coenzyme A [cytosol]
   Genes: CPT1B

678. Production of 3-Hydroxytetradeca Dienoyl Carnitine (No2)
   0.0057438 prot_Q8TCG5 [extracellular] + pmet_C142OHc [cytosol] => CoA [cytosol] + 3-Hydroxy Trans5,8Tetradecadienoyl Carnitine [cytosol]
   Genes: CPT1C

679. Production of 3-Hydroxytetradeca Dienoyl Carnitine (No3)
   0.0057438 prot_Q92523 [extracellular] + pmet_C142OHc [cytosol] => CoA [cytosol] + 3-Hydroxy Trans5,8Tetradecadienoyl Carnitine [cytosol]
   Genes: CPT1B

680. Production of Tetradecadienoylcarnitine (reversible) (No2)
   0.0057438 prot_Q8TCG5 [extracellular] + pmet_C142CPT1_REV [cytosol] => L-carnitine [cytosol] + Tetradecadienoyl Coenzyme A [cytosol]
   Genes: CPT1C

681. Production of Tetradecadienoylcarnitine (reversible) (No3)
   0.0057438 prot_Q92523 [extracellular] + pmet_C142CPT1_REV [cytosol] => L-carnitine [cytosol] + Tetradecadienoyl Coenzyme A [cytosol]
   Genes: CPT1B

682. Production of Tetradecadienoylcarnitine (No2)
   0.0057438 prot_Q8TCG5 [extracellular] + pmet_C142CPT1 [cytosol] => CoA [cytosol] + Tetradecadienoyl Carnitine [cytosol]
   Genes: CPT1C

Subsystem: Fatty acid oxidation